KBase model GCF_000190735.1: Lysine biosynthesis
Organism: Pseudopedobacter saltans DSM 12145
9 reactions and 6 genes.
The model file names no subsystems; reactions are grouped by the subsystem or pathway that their identifiers have in BiGG, VMH, KEGG or MetaCyc, so a group may be only a fragment of its pathway.

1. N6-Acetyl-LL-2,6-diaminoheptanedioate amidohydrolase, EC 3.5.1.47
   H2O + N-acetyl-LL-2,6-diaminopimelate ⇌ Acetate + LL-2,6-Diaminopimelate  (cytosol)
   Genes: PEDSA_RS13460

2. LL-2,6-Diaminoheptanedioate 2-epimerase, EC 5.1.1.7
   LL-2,6-Diaminopimelate ⇌ meso-2,6-Diaminopimelate  (cytosol)
   Genes: PEDSA_RS13895

3. UDP-N-acetylmuramoyl-L-alanyl-D-glutamate:(L)-meso-2,6-diaminoheptanedioate gamma-ligase (ADP-forming), EC 6.3.2.13
   ATP + meso-2,6-Diaminopimelate + UDP-N-acetylmuramoyl-L-alanyl-D-glutamate → ADP + Phosphate + H+ + UDP-N-acetylmuramoyl-L-alanyl-D-gamma-glutamyl-meso-2-6-diaminopimelate  (cytosol)
   Genes: PEDSA_RS00655

4. UDP-N-acetylmuramoyl-L-alanyl-D-glutamyl-meso-2,6-diaminoheptanedioate:D-alanyl-D-alanine ligase(ADP-forming), EC 6.3.2.10, 6.3.2.15
   ATP + Ala-Ala + UDP-N-acetylmuramoyl-L-alanyl-D-gamma-glutamyl-meso-2-6-diaminopimelate → ADP + Phosphate + H+ + UDP-N-acetylmuramoyl-L-alanyl-D-glutamyl-6-carboxy-L-lysyl-D-alanyl- D-alanine  (cytosol)

5. meso-2,6-diaminoheptanedioate:NADP+ oxidoreductase (deaminating), EC 1.4.1.16
   H2O + NADP + meso-2,6-Diaminopimelate ⇌ NADPH + NH3 + H+ + L-2-Amino-6-oxopimelate  (cytosol)
   Genes: PEDSA_RS06225

6. rxn03012, EC 3.5.99.-
   L-2-Amino-6-oxopimelate ⇌ H2O + H+ + tetrahydrodipicolinate  (cytosol)

7. meso-2,6-diaminoheptanedioate carboxy-lyase (L-lysine-forming), EC 4.1.1.20
   H+ + meso-2,6-Diaminopimelate → CO2 + L-Lysine  (cytosol)
   Genes: PEDSA_RS07395

8. Succinyl-CoA:2,3,4,5-tetrahydropyridine-2,6-dicarboxylate N-succinyltransferase, EC 2.3.1.117
   CoA + N-Succinyl-L-2-amino-6-oxopimelate → H2O + Succinyl-CoA + tetrahydrodipicolinate  (cytosol)
   Genes: PEDSA_RS11260

9. 2,3,4,5-Tetrahydrodipicolinate:NADP+ oxidoreductase, EC 1.3.1.26
   NADPH + H+ + Dihydrodipicolinate → NADP + tetrahydrodipicolinate  (cytosol)

Genes: PEDSA_RS13895, PEDSA_RS13460, PEDSA_RS00655, PEDSA_RS06225, PEDSA_RS07395, PEDSA_RS11260